One subsystem of SRR9222308.asm1 (Gibbons-Lab/2021_microbiome_course_data), a genome-scale metabolic model of an organism or community that the file does not name: 22 reactions and 10 genes.
The model file names no subsystems; reactions are grouped by the subsystem or pathway that their identifiers have in BiGG, VMH, KEGG or MetaCyc, so a group may be only a fragment of its pathway.

- (S)-3-Hydroxyisobutyryl-CoA + H2O -> 3-Hydroxy-2-methylpropanoate + CoA + H+ in the cytosol. 3-hydroxyisobutyryl-CoA hydrolase (EC 3.1.2.4), no gene assigned.
- 3-Hydroxy-2-methylpropanoate + NAD+ -> H+ + (S)-Methylmalonate semialdehyde + NADH in the cytosol. 3-hydroxyisobutyrate dehydrogenase (EC 1.1.1.35), encoded by k79_103_69.
- L-Alanine + (S)-Methylmalonate semialdehyde <-> L-3-Amino-isobutanoate + Pyruvate in the cytosol. L 3 aminoisobutyrate transaminase, no gene assigned.
- 3-Methyl-2-oxobutanoate + L-Alanine <-> Pyruvate + L-Valine in the cytosol. Valine-pyruvate aminotransferase (EC 2.6.1.66), encoded by k79_61_50.
- 2-Oxobutanoate + H+ + Pyruvate -> (S)-2-Aceto-2-hydroxybutanoate + CO2 in the cytosol. 2-aceto-2-hydroxybutanoate synthase (EC 2.2.1.6), no gene assigned.
- (S)-2-Aceto-2-hydroxybutanoate + H+ + NADPH <-> (R)-2,3-Dihydroxy-3-methylpentanoate + NADP+ in the cytosol. Ketol-acid reductoisomerase (2-Acetolactate) (EC 1.1.1.86), no gene assigned.
- (R)-2,3-Dihydroxy-3-methylpentanoate -> (S)-3-Methyl-2-oxopentanoate + H2O in the cytosol. Dihydroxy-acid dehydratase (2,3-dihydroxy-3-methylpentanoate) (EC 4.2.1.9), no gene assigned.
- 2-Oxoglutarate + L-Isoleucine <-> (S)-3-Methyl-2-oxopentanoate + L-Glutamate in the cytosol. Isoleucine transaminase (EC 2.6.1.42), encoded by k79_38_54.
- 2-Oxoglutarate + L-Leucine <-> 4-Methyl-2-oxopentanoate + L-Glutamate in the cytosol. Leucine transaminase (EC 2.6.1.42, 2.6.1.6, 2.6.1.67), encoded by k79_38_54.
- 2-Oxoglutarate + L-Valine <-> 3-Methyl-2-oxobutanoate + L-Glutamate in the cytosol. Valine transaminase (EC 2.6.1.42, 2.6.1.6), encoded by k79_38_54.
- 3-Methyl-2-oxobutanoate + Acetyl-CoA + H2O -> 3-Carboxy-3-hydroxy-4-methylpentanoate + CoA + H+ in the cytosol. 2-isopropylmalate synthase (EC 2.3.3.13), encoded by k79_61_68.
- 2-Isopropylmaleate + H2O <-> 3-Carboxy-3-hydroxy-4-methylpentanoate in the cytosol. 2-isopropylmalate hydratase (EC 4.2.1.33), encoded by k79_61_69.
- H+ + 2 Pyruvate -> (S)-2-Acetolactate + CO2 in the cytosol. Acetolactate synthase (EC 2.2.1.6), no gene assigned.
- (R)-2,3-Dihydroxy-3-methylbutanoate + NADP+ <-> (S)-2-Acetolactate + H+ + NADPH in the cytosol. Ketol-acid reductoisomerase (2,3-dihydroxy-3-methylbutanoate) (EC 1.1.1.383, 1.1.1.86), no gene assigned.
- 2 Isobutyryl-CoA + O2 -> 2 2-Methylprop-2-enoyl-CoA + 2 H2O in the cytosol. Acyl CoA dehydrogenase  isobutyryl CoA (EC 1.3.99.2), no gene assigned.
- 2 methylbutyraldehyde + NADH <-> H+ + Isobutanol + NAD+ in the cytosol. IBHH, encoded by k79_106_55 or k79_74_32.
- 3-Carboxy-2-hydroxy-4-methylpentanoate + NAD+ -> 3-Carboxy-4-methyl-2-oxopentanoate + H+ + NADH in the cytosol. 3-isopropylmalate dehydrogenase (EC 1.1.1.85), encoded by k79_61_70.
- 3-Carboxy-4-methyl-2-oxopentanoate + H+ -> 4-Methyl-2-oxopentanoate + CO2 in the cytosol. 2-Oxo-4-methyl-3-carboxypentanoate decarboxylation (EC 1.1.1.85), encoded by k79_38_54 or k79_61_70 (can also be spontaneous).
- 3-Carboxy-2-hydroxy-4-methylpentanoate <-> 2-Isopropylmaleate + H2O in the cytosol. 3-isopropylmalate dehydratase (EC 4.2.1.33), encoded by k79_61_69.
- 2-Methyl-3-oxopropanoate + CoA + NAD+ -> CO2 + NADH + Propanoyl-CoA in the cytosol. Methylmalonate semialdehyde dehydrogenase (EC 1.2.1.27), no gene assigned.
- L-Threonine -> 2-Oxobutanoate + Ammonium in the cytosol. L-threonine deaminase (EC 4.3.1.19), encoded by k79_101_15 or k79_117_41.
- (R)-2,3-Dihydroxy-3-methylbutanoate -> 3-Methyl-2-oxobutanoate + H2O in the cytosol. Dihydroxy-acid dehydratase (2,3-dihydroxy-3-methylbutanoate) (EC 4.2.1.9), no gene assigned.

Genes: k79_103_69, k79_106_55, k79_74_32, k79_38_54, k79_61_70, k79_61_69, k79_61_68, k79_101_15, k79_117_41, k79_61_50

Subsystem: Valine, leucine, and isoleucine metabolism